Tyrosine metabolism in Bifidobacterium bifidum NCIMB 41171
Subsystem of AGORA2 Bifidobacterium bifidum NCIMB 41171, a genome-scale metabolic model of Bifidobacterium bifidum NCIMB 41171, version 2.01. It holds 3 reactions and 10 genes.

reaction | equation | compartment | EC | gene rule | PMID
L_AROND: Arogenate dehydrogenase (NAD+) | L-Arogenate + NAD+ <=> CO2 + NADH + L-tyrosine | cytosol | 1.3.1.43 | 398513.5.32_22.peg | -
L_ARONR: Arogenate dehydrogenase (NADP+) | L-Arogenate + NADP+ <=> CO2 + NADPH + L-tyrosine | cytosol | 1.3.1.78 | 398513.5.peg.32 | -
TYRTA: Tyrosine Transaminase | 2-Oxoglutarate + L-tyrosine <=> 3-(4-hydroxyphenyl)pyruvate + L-glutamate | cytosol | 2.6.1.1, 2.6.1.5, 2.6.1.57, 2.6.1.9 | 398513.5.1106_21.peg or 398513.5.1185_20.peg or 398513.5.1407_21.peg or 398513.5.620_21.peg or 398513.5.621_21.peg or 398513.5.928_21.peg or 398513.5.962_16_21.peg or 398513.5.962_16_21.peg or 398513.5.993_21.peg | -

Genes: 398513.5.32_22.peg, 398513.5.peg.32, 398513.5.1106_21.peg, 398513.5.1185_20.peg, 398513.5.1407_21.peg, 398513.5.620_21.peg, 398513.5.621_21.peg, 398513.5.928_21.peg, 398513.5.962_16_21.peg, 398513.5.993_21.peg